One subsystem of AGORA2 Escherichia coli 536, a genome-scale metabolic model of Escherichia coli 536, version 2.01: 11 reactions and 11 genes.

1. 2-hydroxyglutarate dehydrogenase, EC 1.1.99.2
   2-Oxoglutarate + proton + Nicotinamide adenine dinucleotide - reduced <=> 2-hydroxyglutarate + Nicotinamide adenine dinucleotide  (cytosol)
   Genes: WP_001298127.1

2. Acetyl-CoA:acetoacetyl-CoA transferase, reversible, EC 2.8.3.8
   Acetoacetyl-CoA + Acetate <=> Acetoacetate + Acetyl-CoA  (cytosol)
   Genes: (ECP_RS08365 or ECP_RS11535) and ECP_RS08365
   MetaNetX MNXR340

3. (R)-3-Hydroxybutanoate:NAD+ oxidoreductase, EC 1.1.1.30
   (R)-3-hydroxybutyrate + Nicotinamide adenine dinucleotide <=> Acetoacetate + proton + Nicotinamide adenine dinucleotide - reduced  (cytosol)
   Genes: ECP_RS13885
   MetaNetX MNXR943

4. Acetyl-CoA:butyrate-CoA transferase, reversible, EC 2.8.3.8
   Acetate + Butanoyl-CoA <=> Acetyl-CoA + Butyrate  (cytosol)
   Genes: ECP_RS08365 and (ECP_RS08365 or ECP_RS11535)
   MetaNetX MNXR980

5. glutaryl-CoA dehydrogenase, EC 1.3.8.6
   Flavin adenine dinucleotide oxidized + glutaryl-CoA(5-) + proton => crotonoyl-CoA(4-) + Carbon dioxide + Flavin adenine dinucleotide reduced  (cytosol)
   MetaNetX MNXR83034

6. acyl-CoA dehydrogenase (butanoyl-CoA), EC 1.3.8.1
   crotonoyl-CoA(4-) + proton + Nicotinamide adenine dinucleotide - reduced <=> Butanoyl-CoA + Nicotinamide adenine dinucleotide  (cytosol)
   Genes: ECP_RS01275
   MetaNetX MNXR410

7. malate decarboxylating oxidoreductase (decarboxylating), EC 1.1.1.83
   D-Malate + Nicotinamide adenine dinucleotide => Carbon dioxide + Nicotinamide adenine dinucleotide - reduced + Pyruvate  (cytosol)
   Genes: ECP_RS08930 and ECP_RS08930
   MetaNetX MNXR3382

8. acetoacetyl-CoA reductase reversible
   Acetoacetyl-CoA + proton + Nicotinamide adenine dinucleotide phosphate - reduced => (S)-3-hydroxybutanoyl-CoA(4-) + Nicotinamide adenine dinucleotide phosphate  (cytosol)
   Genes: WP_000982270.1 or WP_000982270.1

9. (S)-3-Hydroxybutanoyl-coa[c] 3-epimerase, EC 5.1.2.3
   (S)-3-hydroxybutanoyl-CoA(4-) <=> (R)-3-hydroxybutanoyl-CoA(4-)  (cytosol)
   Genes: (ECP_RS20640 or ECP_RS12125) or (ECP_RS12125 or ECP_RS20640)
   MetaNetX MNXR6494

10. succinate-semialdehyde dehydrogenase (NAD), reversible, EC 1.2.1.16, 1.2.1.24
   Water + Nicotinamide adenine dinucleotide + Succinic semialdehyde <=> 2 proton + Nicotinamide adenine dinucleotide - reduced + Succinate  (cytosol)
   Genes: ECP_RS07690
   MetaNetX MNXR4909

11. succinate-semialdehyde dehydrogenase (NADP), reversible, EC 1.2.1.16
   Water + Nicotinamide adenine dinucleotide phosphate + Succinic semialdehyde <=> 2 proton + Nicotinamide adenine dinucleotide phosphate - reduced + Succinate  (cytosol)
   Genes: ECP_RS13425
   MetaNetX MNXR4910

Genes: WP_001298127.1, ECP_RS20640, ECP_RS12125, ECP_RS08365, ECP_RS11535, ECP_RS01275, ECP_RS13885, ECP_RS08930, WP_000982270.1, ECP_RS07690, ECP_RS13425

Subsystem: Butanoate metabolism